One subsystem of SRR9206014.asm1 (Gibbons-Lab/2021_microbiome_course_data), a genome-scale metabolic model of an organism or community that the file does not name: 129 reactions and 114 genes.
The model file names no subsystems; reactions are grouped by the subsystem or pathway that their identifiers have in BiGG, VMH, KEGG or MetaCyc, so a group may be only a fragment of its pathway.

- Chorismate + L-Glutamine -> 4-amino-4-deoxychorismate + L-Glutamate in the cytosol. 4-amino-4-deoxychorismate synthase (EC 2.6.1.85), encoded by k141_42_428 or k141_42_76 or k141_42_77 or (k141_42_428 and k141_42_76) or (k141_42_76 and k141_42_77).
- 4-amino-4-deoxychorismate -> 4-Aminobenzoate + H+ + Pyruvate in the cytosol. 4-aminobenzoate synthase (EC 4.1.3.38), encoded by k141_42_428.
- 4-Aminobenzoate + 6-hydroxymethyl-dihydropterin pyrophosphate -> Dihydropteroate + Diphosphate in the cytosol. Dihydropteroate synthase (EC 2.5.1.15), encoded by k141_23_221.
- ATP + Dihydropteroate + L-Glutamate -> ADP + 7,8-Dihydrofolate + H+ + Phosphate in the cytosol. Dihydrofolate synthase (EC 6.3.2.12, 6.3.2.17), encoded by k141_12_109.
- 7,8-Dihydrofolate + H+ + Nicotinamide adenine dinucleotide phosphate - reduced <-> Nicotinamide adenine dinucleotide phosphate + 5,6,7,8-Tetrahydrofolate in the cytosol. Dihydrofolate reductase (EC 1.5.1.3), encoded by k141_14_26 or k141_26_78 or k141_26_79.
- Glyceraldehyde 3-phosphate + H+ + Pyruvate -> CO2 + 1-deoxy-D-xylulose 5-phosphate in the cytosol. 1-deoxy-D-xylulose 5-phosphate synthase (EC 2.2.1.7), encoded by k141_11_165 or k141_28_64.
- 1-deoxy-D-xylulose 5-phosphate + H+ + Nicotinamide adenine dinucleotide phosphate - reduced -> 2-C-methyl-D-erythritol 4-phosphate + Nicotinamide adenine dinucleotide phosphate in the cytosol. 1-deoxy-D-xylulose reductoisomerase (EC 1.1.1.267), encoded by k141_26_112.
- 2-C-methyl-D-erythritol 4-phosphate + CTP + H+ -> 4-(cytidine 5'-diphospho)-2-C-methyl-D-erythritol + Diphosphate in the cytosol. 2-C-methyl-D-erythritol 4-phosphate cytidylyltransferase (EC 2.7.7.60), encoded by k141_17_142 or k141_29_36.
- 4-(cytidine 5'-diphospho)-2-C-methyl-D-erythritol + ATP -> 2-phospho-4-(cytidine 5'-diphospho)-2-C-methyl-D-erythritol + ADP + H+ in the cytosol. 4-(cytidine 5'-diphospho)-2-C-methyl-D-erythritol kinase (EC 2.7.1.148), encoded by k141_42_143.
- 2-phospho-4-(cytidine 5'-diphospho)-2-C-methyl-D-erythritol -> 2-C-methyl-D-erythritol 2,4-cyclodiphosphate + CMP in the cytosol. 2-C-methyl-D-erythritol 2,4-cyclodiphosphate synthase (EC 4.6.1.12), encoded by k141_29_36.
- 2-C-methyl-D-erythritol 2,4-cyclodiphosphate + Nicotinamide adenine dinucleotide - reduced -> 1-hydroxy-2-methyl-2-(E)-butenyl 4-diphosphate + H2O + Nicotinamide adenine dinucleotide in the cytosol. 2C-methyl-D-erythritol 2,4 cyclodiphosphate dehydratase, encoded by k141_53_31.
- 1-hydroxy-2-methyl-2-(E)-butenyl 4-diphosphate + H+ + Nicotinamide adenine dinucleotide - reduced -> Dimethylallyl diphosphate + H2O + Nicotinamide adenine dinucleotide in the cytosol. 1-hydroxy-2-methyl-2-(E)-butenyl 4-diphosphate reductase (dmpp) (EC 1.17.1.2), encoded by k141_26_66 or k141_36_68.
- Dimethylallyl diphosphate + Isopentenyl diphosphate -> Geranyl diphosphate + Diphosphate in the cytosol. Dimethylallyltranstransferase (EC 2.5.1.1), encoded by k141_26_69 or k141_4_16.
- Geranyl diphosphate + Isopentenyl diphosphate -> Farnesyl diphosphate + Diphosphate in the cytosol. Geranyltranstransferase (EC 2.5.1.10), encoded by k141_23_174 or k141_26_69 or k141_4_16.
- Farnesyl diphosphate + 5 Isopentenyl diphosphate -> All-trans-Octaprenyl diphosphate + 5 Diphosphate in the cytosol. Octaprenyl pyrophosphate synthase (EC 2.5.1.90), encoded by k141_4_16.
- 1,4-Dihydroxy-2-naphthoate + H+ + All-trans-Octaprenyl diphosphate -> 2-Demethylmenaquinol 8 + CO2 + Diphosphate in the cytosol. 1,4-dihydroxy-2-naphthoate octaprenyltransferase (EC 2.5.1.74), encoded by k141_26_101.
- 2-Demethylmenaquinol 8 + S-Adenosyl-L-methionine -> S-Adenosyl-L-homocysteine + H+ + Menaquinol 8 in the cytosol. S-adenosylmethione:2-demthylmenaquinole methyltransferase (menaquinone 8) (EC 2.1.1.163), encoded by k141_28_25.
- Farnesyl diphosphate + 8 Isopentenyl diphosphate + H+ -> 8 Diphosphate + Undecaprenyl diphosphate in the cytosol. Undecaprenyl diphosphate synthase (EC 2.5.1.31), encoded by k141_23_174 or (k141_23_174 and k141_4_16).
- 1-hydroxy-2-methyl-2-(E)-butenyl 4-diphosphate + H+ + Nicotinamide adenine dinucleotide - reduced -> H2O + Isopentenyl diphosphate + Nicotinamide adenine dinucleotide in the cytosol. 1-hydroxy-2-methyl-2-(E)-butenyl 4-diphosphate reductase (ipdp) (EC 1.17.1.2), encoded by k141_26_66 or k141_36_68.
- 1-deoxy-D-xylulose 5-phosphate + Nicotinamide adenine dinucleotide + O-Phospho-4-hydroxy-L-threonine -> CO2 + 2 H2O + H+ + Nicotinamide adenine dinucleotide - reduced + Pyridoxine 5'-phosphate + Phosphate in the cytosol. Pyridoxine 5'-phosphate synthase, encoded by k141_17_147 or k141_36_33 or (k141_17_147 and k141_36_33).
- O2 + Pyridoxine 5'-phosphate -> Hydrogen peroxide + Pyridoxal 5'-phosphate in the cytosol. Pyridoxine 5'-phosphate oxidase (EC 1.4.3.5), encoded by k141_52_319.
- D-Alanine + Pyridoxal 5'-phosphate -> Pyridoxamine 5'-phosphate + Pyruvate in the cytosol. D-alanine transaminase, encoded by k141_42_458.
- H2O + Pyridoxamine 5'-phosphate -> Phosphate + Pyridoxamine in the cytosol. Hypothetical enyme (EC 3.1.3.74), no gene assigned.
- ATP + Pyridoxamine -> ADP + H+ + Pyridoxamine 5'-phosphate in the cytosol. Pyridoxamine kinase (EC 2.7.1.35), encoded by k141_26_207.
- H2O + O2 + Pyridoxamine 5'-phosphate -> Hydrogen peroxide + Ammonium + Pyridoxal 5'-phosphate in the cytosol. Pyridoxamine 5'-phosphate oxidase (EC 1.4.3.5), encoded by k141_52_319.
- L-Alanine + Pyridoxal 5'-phosphate -> Pyridoxamine 5'-phosphate + Pyruvate in the cytosol. Alanine transaminase, encoded by k141_42_458.
- H2O + Pyridoxal 5'-phosphate -> Phosphate + Pyridoxal in the cytosol. Pyridoxal 5-phosphate phosphatase (EC 3.1.3.74), encoded by k141_39_36.
- H2O + Pyridoxine 5'-phosphate -> Phosphate + Pyridoxine in the cytosol. Pyridoxine 5-phosphate phosphatase (EC 3.1.3.74), encoded by k141_39_36.
- ATP + Pyridoxine -> ADP + H+ + Pyridoxine 5'-phosphate in the cytosol. Pyridoxine kinase (EC 2.7.1.35), encoded by k141_26_207.
- ATP + L-Cysteine + 1-deoxy-D-xylulose 5-phosphate + L-Tyrosine -> 4-Hydroxy-benzyl alcohol + 4-Methyl-5-(2-phosphoethyl)-thiazole + L-Alanine + AMP + CO2 + H2O + H+ + Diphosphate in the cytosol. Thiazole phosphate synthesis, encoded by k141_17_65 or k141_23_413 or k141_42_187 or k141_42_191 or (k141_23_413 and k141_42_187) or (k141_42_187 and k141_42_188 and k141_42_191) or (k141_17_143 and k141_42_187 and k141_42_188 and k141_42_191) or (k141_42_187 and k141_42_188 and k141_42_191 and k141_42_193).
- 2-Methyl-4-amino-5-hydroxymethylpyrimidine diphosphate + 4-Methyl-5-(2-phosphoethyl)-thiazole + H+ -> Diphosphate + Thiamin monophosphate in the cytosol. Thiamine-phosphate diphosphorylase (EC 2.5.1.3), encoded by k141_42_192 or k141_42_410.
- ATP + Thiamin monophosphate -> ADP + Thiamine diphosphate in the cytosol. Thiamine-phosphate kinase (EC 2.7.4.16), encoded by k141_26_340.
- 2-Oxoglutarate + H+ + Thiamine diphosphate -> CO2 + Succinate semialdehyde-thiamin diphosphate anion in the cytosol. 2-oxoglutarate decarboxylase (EC 4.1.1.71), encoded by k141_52_130.
- Isochorismate + Succinate semialdehyde-thiamin diphosphate anion -> 2-Succinyl-6-hydroxy-2,4-cyclohexadiene-1-carboxylate + Pyruvate + Thiamine diphosphate in the cytosol. 2-succinyl-6-hydroxy-2,4-cyclohexadiene 1-carboxylate synthase, encoded by k141_52_130.
- 2-Succinyl-6-hydroxy-2,4-cyclohexadiene-1-carboxylate -> H2O + O-Succinylbenzoate in the cytosol. O-succinylbenzoate-CoA synthase (EC 4.2.1.113), no gene assigned.
- ATP + Coenzyme A + O-Succinylbenzoate -> AMP + Diphosphate + O-Succinylbenzoyl-CoA in the cytosol. O-succinylbenzoate-CoA ligase (EC 6.2.1.26), encoded by k141_22_7.
- H+ + O-Succinylbenzoyl-CoA -> 1,4-dihydroxy-2-napthoyl-CoA + H2O in the cytosol. 1,4-dihydroxy-2-napthoyl-CoA synthase, encoded by k141_52_132.
- 1,4-dihydroxy-2-napthoyl-CoA + H2O -> Coenzyme A + 1,4-Dihydroxy-2-naphthoate + H+ in the cytosol. 1,4-dihydroxy-2-napthoyl-CoA thioesterase, encoded by k141_52_128.
- O-Succinylbenzoyl-CoA -> Coenzyme A + 1,4-Dihydroxy-2-naphthoate in the cytosol. Naphthoate synthase (EC 4.1.3.36), encoded by k141_52_132.
- H2O + Thiamine diphosphate -> H+ + Phosphate + Thiamin monophosphate in the cytosol. Thiamin pyrophosphatase (EC 3.6.1.-, 3.6.1.15), encoded by k141_50_50.
- L-Alanine + H+ + Pimeloyl-CoA <-> 8-Amino-7-oxononanoate + CO2 + Coenzyme A in the cytosol. 8-amino-7-oxononanoate synthase (EC 2.3.1.47), encoded by k141_12_123 or k141_16_97 or k141_42_295 or k141_9_24.
- 8-Amino-7-oxononanoate + S-Adenosyl-L-methionine <-> S-Adenosyl-4-methylthio-2-oxobutanoate + 7,8-Diaminononanoate in the cytosol. Adenosylmethionine-8-amino-7-oxononanoate transaminase (EC 2.6.1.62), encoded by k141_9_23.
- ATP + CO2 + 7,8-Diaminononanoate -> ADP + Dethiobiotin + 3 H+ + Phosphate in the cytosol. Dethiobiotin synthase (EC 6.3.3.3), encoded by k141_9_26.
- L-Cysteine + Dethiobiotin <-> L-Alanine + Biotin + 2 H+ in the cytosol. Biotin synthase (ala-L producing), encoded by k141_9_23.
- Dethiobiotin + 2 Sulfur <-> Biotin + Hydrogen sulfide in the cytosol. Biotin synthase (EC 2.8.1.6), encoded by k141_9_23.
- S-Adenosyl-L-methionine + Dethiobiotin + Sulfur -> Biotin + 5'-Deoxyadenosine + H+ + L-Methionine in the cytosol. Biotin synthase (EC 2.8.1.6), encoded by k141_9_23.
- 5'-Deoxyadenosine + H2O -> 5'-deoxyribose + Adenine in the cytosol. 5'-deoxyadenosine nuclosidase, no gene assigned.
- 2 S-Adenosyl-L-methionine + Dethiobiotin + Sulfur -> Biotin + 2 5'-Deoxyadenosine + 2 L-Methionine in the cytosol. DTBTST, encoded by k141_9_23.
- ATP + L-Glutamate + TRNA (Glu) -> AMP + L-Glutamyl-tRNA(Glu) + Diphosphate in the cytosol. Glutamyl-tRNA synthetase (EC 6.1.1.17, 6.1.1.24), encoded by k141_11_78 or k141_12_22.
- L-Glutamyl-tRNA(Glu) + H+ + Nicotinamide adenine dinucleotide phosphate - reduced -> L-Glutamate 1-semialdehyde + Nicotinamide adenine dinucleotide phosphate + TRNA (Glu) in the cytosol. Glutamyl-tRNA reductase (EC 1.2.1.70), no gene assigned.
- L-Glutamate 1-semialdehyde <-> 5-Amino-4-oxopentanoate in the cytosol. Glutamate-1-semialdehyde aminotransferase (EC 5.4.3.8), encoded by k141_17_98.
- 2 5-Amino-4-oxopentanoate -> 2 H2O + H+ + Porphobilinogen in the cytosol. Porphobilinogen synthase (EC 4.2.1.24), no gene assigned.
- H2O + 4 Porphobilinogen -> Hydroxymethylbilane + 4 Ammonium in the cytosol. Hydroxymethylbilane synthase (EC 2.5.1.61, 4.3.1.8), no gene assigned.
- Hydroxymethylbilane -> H2O + Uroporphyrinogen III in the cytosol. Uroporphyrinogen-III synthase (EC 4.2.1.75), no gene assigned.
- 2 S-Adenosyl-L-methionine + Uroporphyrinogen III -> 2 S-Adenosyl-L-homocysteine + Dihydrosirohydrochlorin + H+ in the cytosol. Uroporphyrinogen methyltransferase (EC 2.1.1.107), encoded by k141_42_200 or k141_42_472.
- Dihydrosirohydrochlorin + Nicotinamide adenine dinucleotide -> H+ + Nicotinamide adenine dinucleotide - reduced + Sirohydrochlorin in the cytosol. Sirohydrochlorin dehydrogenase (NAD) (EC 1.3.1.76), encoded by k141_42_200 or k141_42_472.
- Fe2+ + Sirohydrochlorin -> 3 H+ + Siroheme in the cytosol. Sirohydrochlorin ferrochelatase (EC 4.99.1.4), encoded by k141_42_200 or k141_42_472.
- 4 H+ + Uroporphyrinogen III -> 4 CO2 + Coproporphyrinogen III in the cytosol. Uroporphyrinogen decarboxylase (uroporphyrinogen III) (EC 4.1.1.37), no gene assigned.
- Coproporphyrinogen III + 2 H+ + O2 -> 2 CO2 + 2 H2O + Protoporphyrinogen IX in the cytosol. Coproporphyrinogen oxidase (O2 required) (EC 1.3.3.3), encoded by k141_16_171 or k141_17_18.
- 1.5 O2 + Protoporphyrinogen IX -> 3 H2O + Protoporphyrin in the cytosol. Protoporphyrinogen oxidase (aerobic) (EC 1.3.3.4), encoded by k141_23_171.
- Fe2+ + Protoporphyrin -> 2 H+ + Protoheme in the cytosol. Ferrochelatase (EC 4.99.1.1), encoded by k141_42_447.
- 2 S-Adenosyl-L-methionine + Coproporphyrinogen III -> 2 CO2 + 2 5'-Deoxyadenosine + 2 L-Methionine + Protoporphyrinogen IX in the cytosol. Oxygen Independent coproporphyrinogen-III oxidase (EC 1.3.98.3, 1.3.99.22), encoded by k141_16_140 or k141_16_171 or k141_17_18.
- L-Glutamate + 2-Oxo-3-hydroxy-4-phosphobutanoate <-> 2-Oxoglutarate + O-Phospho-4-hydroxy-L-threonine in the cytosol. O-Phospho-4-hydroxy-L-threonine:2-oxoglutarate aminotransferase (EC 2.6.1.52), encoded by k141_16_34.
- 2-Oxoglutarate + H+ + Isochorismate -> 2-succinyl-5-enolpyruvyl-6-hydroxy-3-cyclohexene-1-carboxylate + CO2 in the cytosol. 2-succinyl-5-enolpyruvyl-6-hydroxy-3-cyclohexene-1-carboxylate synthase (EC 2.2.1.9), encoded by k141_52_130.
- 2-succinyl-5-enolpyruvyl-6-hydroxy-3-cyclohexene-1-carboxylate -> 2-Succinyl-6-hydroxy-2,4-cyclohexadiene-1-carboxylate + Pyruvate in the cytosol. 2-succinyl-6-hydroxy-2,4-cyclohexadiene 1-carboxylate synthase (EC 4.2.99.20), encoded by k141_52_130.
- H2O + O-Phospho-4-hydroxy-L-threonine -> 4-Hydroxy-L-threonine + Phosphate in the cytosol. 4-Hydroxy-L-threonine synthase (EC 4.2.3.1), encoded by k141_23_84.
- Adenosyl cobinamide + ATP -> Adenosyl cobinamide phosphate + ADP + H+ in the cytosol. Adenosyl cobinamide kinase (EC 2.7.1.156), encoded by k141_42_233.
- 2-Demethylmenaquinone 8 + S-Adenosyl-L-methionine -> S-Adenosyl-L-homocysteine + H+ + Menaquinone 8 in the cytosol. S-adenosylmethione:2-demethylmenaquinone methyltransferase, encoded by k141_28_25.
- L-Aspartate + Menaquinone 8 -> H+ + Iminoaspartate + Menaquinol 8 in the cytosol. L-aspartate oxidase, encoded by k141_50_74.
- Dihydroxyacetone phosphate + Iminoaspartate -> 2 H2O + Phosphate + Quinolinate in the cytosol. Quinolinate synthase (EC 2.5.1.72), encoded by k141_50_52.
- 2 H+ + 5-Phospho-alpha-D-ribose 1-diphosphate + Quinolinate -> CO2 + Nicotinate D-ribonucleotide + Diphosphate in the cytosol. Nicotinate-nucleotide diphosphorylase (carboxylating) (EC 2.4.2.19), encoded by k141_52_333.
- 5-amino-1-(5-phospho-D-ribosyl)imidazole + H2O + Nicotinamide adenine dinucleotide -> 4-Amino-2-methyl-5-phosphomethylpyrimidine + 2 Formate + 3 H+ + Nicotinamide adenine dinucleotide - reduced in the cytosol. 4-amino-2-methyl-5-phosphomethylpyrimidine synthetase, encoded by k141_42_190.
- 4-Amino-2-methyl-5-phosphomethylpyrimidine + ATP -> 2-Methyl-4-amino-5-hydroxymethylpyrimidine diphosphate + ADP in the cytosol. Phosphomethylpyrimidine kinase (EC 2.7.4.7), encoded by k141_26_207 or k141_42_410.
- L-Aspartate + H+ -> Beta-Alanine + CO2 in the cytosol. Aspartate 1-decarboxylase (EC 4.1.1.11, 4.1.1.15), encoded by k141_23_224 or k141_36_100.
- Beta-Alanine + ATP + (R)-Pantoate -> AMP + H+ + (R)-Pantothenate + Diphosphate in the cytosol. Pantothenate synthase (EC 6.3.2.1), encoded by k141_36_101.
- ATP + (R)-Pantothenate -> D-4'-Phosphopantothenate + ADP + H+ in the cytosol. Pantothenate kinase (EC 2.7.1.33), no gene assigned.
- D-4'-Phosphopantothenate + CTP + L-Cysteine -> N-((R)-4-Phosphopantothenoyl)-L-cysteine + CMP + H+ + Diphosphate in the cytosol. Phosphopantothenate-cysteine ligase (EC 6.3.2.5), encoded by k141_12_114.
- N-((R)-4-Phosphopantothenoyl)-L-cysteine + H+ -> CO2 + Pantetheine 4'-phosphate in the cytosol. Phosphopantothenoylcysteine decarboxylase (EC 4.1.1.36), encoded by k141_12_114.
- ATP + H+ + Pantetheine 4'-phosphate -> Dephospho-CoA + Diphosphate in the cytosol. Pantetheine-phosphate adenylyltransferase (EC 2.7.7.3), encoded by k141_50_12.
- ATP + Dephospho-CoA -> ADP + Coenzyme A + H+ in the cytosol. Dephospho-CoA kinase (EC 2.7.1.24), encoded by k141_38_20.
- L-Aspartate + Ubiquinone-8 -> H+ + Iminoaspartate + Ubiquinol-8 in the cytosol. L-aspartate oxidase, encoded by k141_50_74.
- L-Aspartate + Fumarate -> H+ + Iminoaspartate + Succinate in the cytosol. L-aspartate oxidase (EC 1.5.99), encoded by k141_50_74.
- L-Aspartate + O2 -> Hydrogen peroxide + H+ + Iminoaspartate in the cytosol. L-aspartate oxidase (EC 1.4.3.16), encoded by k141_50_74.
- ATP + Coenzyme A + Pimelate -> AMP + Pimeloyl-CoA + Diphosphate in the cytosol. 6-carboxyhexanoate-CoA ligase (EC 6.2.1.14), no gene assigned.
- D-Ribulose 5-phosphate -> 3,4-dihydroxy-2-butanone 4-phosphate + Formate in the cytosol. 3,4-Dihydroxy-2-butanone-4-phosphate synthase (EC 4.1.99.12), encoded by k141_23_100 or k141_32_28.
- 4-(1-D-Ribitylamino)-5-aminouracil + 3,4-dihydroxy-2-butanone 4-phosphate -> 6,7-Dimethyl-8-(1-D-ribityl)lumazine + 2 H2O + Phosphate in the cytosol. Riboflavin synthase (EC 2.5.1.78, 2.5.1.9), encoded by k141_12_15 or k141_36_147 or (k141_12_15 and k141_36_147).
- 2 6,7-Dimethyl-8-(1-D-ribityl)lumazine -> 4-(1-D-Ribitylamino)-5-aminouracil + Riboflavin C17H20N4O6 in the cytosol. Riboflavin synthase (EC 2.5.1.9), encoded by k141_12_15 or k141_36_147 or (k141_12_15 and k141_36_147).
- ATP + Riboflavin C17H20N4O6 -> ADP + FMN C17H19N4O9P + H+ in the cytosol. Riboflavin kinase (EC 2.7.1.26), encoded by k141_53_12.
- ATP + FMN C17H19N4O9P + H+ -> Flavin adenine dinucleotide oxidized + Diphosphate in the cytosol. FMN adenylyltransferase (EC 2.7.7.2), encoded by k141_53_12.
- FMN C17H19N4O9P + H+ + Nicotinamide adenine dinucleotide phosphate - reduced -> Reduced FMN + Nicotinamide adenine dinucleotide phosphate in the cytosol. FMN reductase (EC 1.5.1.-, 1.5.1.38, 1.5.1.39), encoded by k141_42_62 or k141_47_44.
- ATP + 1-deoxy-D-xylulose -> ADP + 1-deoxy-D-xylulose 5-phosphate + H+ in the cytosol. 1-Deoxy-D-xylulose kinase (EC 2.7.1), encoded by k141_42_407.
- D-Erythrose 4-phosphate + H2O + Nicotinamide adenine dinucleotide <-> 4-Phospho-D-erythronate + 2 H+ + Nicotinamide adenine dinucleotide - reduced in the cytosol. Erythrose 4-phosphate dehydrogenase (EC 1.2.1.72), encoded by k141_36_137.
- 4-Phospho-D-erythronate + Nicotinamide adenine dinucleotide <-> H+ + Nicotinamide adenine dinucleotide - reduced + 2-Oxo-3-hydroxy-4-phosphobutanoate in the cytosol. Erythronate 4-phosphate (4per) dehydrogenase (EC 1.1.1.290), encoded by k141_39_13 or k141_52_323.
- ATP + GDP -> AMP + H+ + Guanosine 3',5'-bis(diphosphate) in the cytosol. GDP diphosphokinase (EC 2.7.6.5), encoded by k141_42_494 or k141_51_58.
- H2O + Guanosine 3',5'-bis(diphosphate) -> GDP + Diphosphate in the cytosol. Guanosine-3',5'-bis(diphosphate) 3'-diphosphatase (EC 3.1.7.2), encoded by k141_36_63 or k141_51_58.
- Oxidized glutathione + H+ + Nicotinamide adenine dinucleotide phosphate - reduced <-> 2 Reduced glutathione + Nicotinamide adenine dinucleotide phosphate in the cytosol. Glutathione oxidoreductase (EC 1.8.1.7), encoded by k141_23_120 or k141_52_353.
- Reduced glutathione + H2O -> Cys Gly + L-Glutamate in the periplasm. Glutathione hydralase (periplasmic) (EC 3.4.19.13), no gene assigned.
- GTP + H2O -> 2-Amino-4-hydroxy-6-(erythro-1,2,3-trihydroxypropyl)dihydropteridine triphosphate + Formate + H+ in the cytosol. GTP cyclohydrolase I (EC 3.5.4.16), encoded by k141_17_134.
- 2-Amino-4-hydroxy-6-(erythro-1,2,3-trihydroxypropyl)dihydropteridine triphosphate + H2O -> Dihydroneopterin monophosphate + H+ + Diphosphate in the cytosol. Dihydroneopterin triphosphate pyrophosphatase (EC 3.6.1.67), encoded by k141_16_20 or k141_47_80 or k141_48_19.
- Dihydroneopterin monophosphate + H2O -> Dihydroneopterin + Phosphate in the cytosol. Dihydroneopterin monophosphate dephosphorylase (EC 3.6.1.-), encoded by k141_16_20 or k141_25_8 or k141_47_80.
- Dihydroneopterin <-> 6-hydroxymethyl dihydropterin + Glycolaldehyde in the cytosol. Dihydroneopterin aldolase reversible (EC 4.1.2.25), encoded by k141_43_16 or k141_48_184.
- 6-hydroxymethyl dihydropterin + ATP -> 6-hydroxymethyl-dihydropterin pyrophosphate + AMP + H+ in the cytosol. 6-hydroxymethyl-dihydropterin pyrophosphokinase (EC 2.7.6.3), encoded by k141_23_221 or k141_50_106.
- GTP + 3 H2O -> 2,5-Diamino-6-(ribosylamino)-4-(3H)-pyrimidinone 5'-phosphate + Formate + 2 H+ + Diphosphate in the cytosol. GTP cyclohydrolase II (25drapp) (EC 3.5.4.25), encoded by k141_23_100.
- 2,5-Diamino-6-(ribosylamino)-4-(3H)-pyrimidinone 5'-phosphate + H2O + H+ -> 5-Amino-6-(5'-phosphoribosylamino)uracil + Ammonium in the cytosol. Diaminohydroxyphosphoribosylaminopryrimidine deaminase (25drapp) (EC 3.5.4.26), encoded by k141_23_172.
- 5-Amino-6-(5'-phosphoribosylamino)uracil + H+ + Nicotinamide adenine dinucleotide phosphate - reduced -> 5-Amino-6-(5'-phosphoribitylamino)uracil + Nicotinamide adenine dinucleotide phosphate in the cytosol. 5-amino-6-(5-phosphoribosylamino)uracil reductase (EC 1.1.1.193), encoded by k141_23_172.
- 5-Amino-6-(5'-phosphoribitylamino)uracil + H2O -> 4-(1-D-Ribitylamino)-5-aminouracil + Phosphate in the cytosol. Pyrimidine phosphatase (EC 3.1.3.-, 3.1.3.104), encoded by k141_36_115 or (k141_12_15 and k141_36_147).
- ATP + GTP -> AMP + Guanosine 3'-diphosphate 5'-triphosphate + H+ in the cytosol. GTP diphosphokinase (EC 2.7.6.5), encoded by k141_42_494 or k141_51_58.
- Guanosine 3'-diphosphate 5'-triphosphate + H2O -> GTP + Diphosphate in the cytosol. Guanosine 3'-diphosphate 5'-triphosphate 3'-diphosphatase (EC 3.1.7.2), encoded by k141_36_63 or k141_51_58.
- 4-Methyl-5-(2-hydroxyethyl)-thiazole + ATP -> 4-Methyl-5-(2-phosphoethyl)-thiazole + ADP + H+ in the cytosol. Hydroxyethylthiazole kinase (EC 2.7.1.50), encoded by k141_17_143 or k141_17_65 or k141_42_192.
- 4-Amino-5-hydroxymethyl-2-methylpyrimidine + ATP -> 4-Amino-2-methyl-5-phosphomethylpyrimidine + ADP + H+ in the cytosol. Hydroxymethylpyrimidine kinase (ATP) (EC 2.7.1.49), encoded by k141_42_410.
- Chorismate <-> Isochorismate in the cytosol. Isochorismate synthase (EC 5.4.4.2), encoded by k141_52_129 or k141_52_130.
- H2O + Isochorismate -> 2,3-Dihydro-2,3-dihydroxybenzoate + Pyruvate in the cytosol. Isochorismatase (EC 3.3.2.1), encoded by k141_16_69.
- 2,3-Dihydro-2,3-dihydroxybenzoate + Nicotinamide adenine dinucleotide <-> 2,3-Dihydroxybenzoate + H+ + Nicotinamide adenine dinucleotide - reduced in the cytosol. 2,3-dihydro-2,3-dihydroxybenzoate dehydrogenase (EC 1.3.1.28), encoded by k141_14_26 or k141_42_569.
- ATP + Lipoate + H+ -> Lipoyl-AMP + Diphosphate in the cytosol. Lipoate-ATP adenylate transferase (EC 2.7.7.63, 6.3.1.20), encoded by k141_9_8.
- Lipoyl-AMP -> AMP + Lipoate (protein bound) in the cytosol. Lipoyl-adenylate protein ligase, encoded by k141_9_8.
- 3-Methyl-2-oxobutanoate + H2O + 5,10-Methylenetetrahydrofolate -> 2-Dehydropantoate + 5,6,7,8-Tetrahydrofolate in the cytosol. 3-methyl-2-oxobutanoate hydroxymethyltransferase (EC 2.1.2.11), encoded by k141_42_497.
- 2-Dehydropantoate + H+ + Nicotinamide adenine dinucleotide phosphate - reduced -> Nicotinamide adenine dinucleotide phosphate + (R)-Pantoate in the cytosol. 2-dehydropantoate 2-reductase (EC 1.1.1.169), encoded by k141_26_56.
- H2O + Nicotinamide adenine dinucleotide -> AMP + 2 H+ + NMN in the cytosol. NAD diphosphatase (EC 3.6.1.22, 3.6.1.9), encoded by k141_42_269 or k141_42_404 or k141_52_351.
- ATP + H+ + NMN -> Nicotinamide adenine dinucleotide + Diphosphate in the cytosol. Nicotinamide-nucleotide adenylyltransferase (EC 2.7.7.1, 2.7.7.18), encoded by k141_26_103.
- H2O + NMN -> Ammonium + Nicotinate D-ribonucleotide in the cytosol. Nicotinamide-nucleotide amidase (EC 3.5.1.42), encoded by k141_42_241.
- ATP + Nicotinamide adenine dinucleotide -> ADP + H+ + Nicotinamide adenine dinucleotide phosphate in the cytosol. NAD kinase (EC 2.7.1.23), encoded by k141_17_148.
- H2O + Nicotinamide adenine dinucleotide -> ADPribose + H+ + Nicotinamide in the cytosol. NAD nucleosidase (EC 3.2.2.5, 3.2.2.6, 3.5.1.-), no gene assigned.
- ATP + Deamino-NAD+ + Ammonium -> AMP + H+ + Nicotinamide adenine dinucleotide + Diphosphate in the cytosol. NAD synthase (nh3) (EC 6.3.1.5, 6.3.5.1), encoded by k141_48_121.
- ATP + H2O + Nicotinate + 5-Phospho-alpha-D-ribose 1-diphosphate -> ADP + Nicotinate D-ribonucleotide + Phosphate + Diphosphate in the cytosol. Nicotinic acid mononucleotide pyrophosphorylase (EC 6.3.4.21), encoded by k141_26_282.
- ATP + N Ribosylnicotinamide -> ADP + H+ + NMN in the cytosol. Ribosylnicotinamide kinase (EC 2.7.1.22), no gene assigned.
- H+ + L-Threonine O-3-phosphate -> D-1-Aminopropan-2-ol O-phosphate + CO2 in the cytosol. L threonine phosphate decarboxylase (EC 4.1.1.81), encoded by k141_42_228.
- S-Adenosyl-L-methionine + Nicotinamide adenine dinucleotide phosphate - reduced + L-Tyrosine -> P-Cresol + 5'-Deoxyadenosine + Dehydroglycine + H+ + L-Methionine + Nicotinamide adenine dinucleotide phosphate in the cytosol. Tyrosine lyase (EC 4.1.99.19), encoded by k141_42_191.
- 2 [4Fe-4S] iron-sulfur cluster + Hydrogen peroxide + 2 H+ -> 2 [3Fe-4S] damaged iron-sulfur cluster + 2 Iron (Fe3+) + 2 H2O in the cytosol. Iron-sulfur cluster damage (peroxide, spontaneous), spontaneous (no gene).
- [3Fe-4S] damaged iron-sulfur cluster + Fe2+ -> [4Fe-4S] iron-sulfur cluster in the cytosol. Iron-sulfur cluster repair, encoded by k141_26_307.

Genes: k141_23_84, k141_42_428, k141_42_76, k141_42_77, k141_42_233, k141_42_458, k141_9_23, k141_28_25, k141_42_190, k141_12_123, k141_16_97, k141_42_295, k141_9_24, k141_23_172, k141_23_224, k141_36_100, k141_50_74, k141_42_143, k141_16_171, k141_17_18, k141_16_140, k141_23_100, k141_32_28, k141_9_26, k141_14_26, k141_42_569, k141_26_78, k141_26_79, k141_12_109, k141_26_101, k141_52_132, k141_52_128, k141_43_16, k141_48_184, k141_23_221, k141_26_69, k141_4_16, k141_26_66, k141_36_68, k141_16_20, k141_25_8, k141_47_80, k141_48_19, k141_38_20, k141_26_56, k141_26_112, k141_11_165, k141_28_64, k141_42_407, k141_36_137, k141_42_447, k141_26_307, k141_53_12, k141_42_62, k141_47_44, k141_17_98, k141_42_494, k141_51_58, k141_36_63, k141_11_78, k141_12_22, k141_23_174, k141_23_120, k141_52_353, k141_17_134, k141_17_143, k141_17_65, k141_42_192, k141_42_410, k141_50_106, k141_52_129, k141_52_130, k141_16_69, k141_9_8, k141_53_31, k141_29_36, k141_17_142, k141_42_497, k141_42_269, k141_42_404, k141_52_351, k141_17_148, k141_48_121, k141_26_282, k141_26_103, k141_42_241, k141_52_333, k141_16_34, k141_36_101, k141_52_319, k141_17_147, k141_36_33, k141_39_36, k141_39_13, k141_52_323, k141_36_115, k141_12_15, k141_36_147, k141_26_207, k141_12_114, k141_23_171, k141_50_12, k141_50_52, k141_42_200, k141_42_472, k141_22_7, k141_50_50, k141_42_228, k141_23_413, k141_42_187, k141_42_191, k141_42_188, k141_42_193, k141_26_340

Subsystem: Cofactor and Prosthetic Group Biosynthesis